# Nitrogen cycle - Urechidicola croceus
KEGG pathway lul01310
Organism: Urechidicola croceus (Prokaryotes > Bacteria > Bacteroidota > Urechidicola)
Derived from the reference map by orthology, which does not show that the pathway is active here.
Only part of this genome's gene assignments is listed here.
Class: Pathway map

This map is essentially the same as map00910 Nitrogen metabolism, but an emphasis here is how chemical compounds are transformed as a biogeochemical cycle and how different microorganisms are involved in specific transformation processes represented by KEGG module M numbers. They include: nitrogen fixation of converting atmospheric nitrogen to ammonia by diazotrophs, such as Rhizobium and Klebsiella, nitrification or oxidation of ammonia to nitrite and nitrate by denitrifying bacteria, such as Nitrosospira, denitrification or reduction of nitrate ultimately to molecular nitrogen by denitrifying bacteria, such as Pseudomonas, dissimilatory nitrate reduction from nitrate to ammonia by many bacteria including Enterobacteria, and annamox or anaerobic ammonium oxidation for conversion of nitrite and ammonium ion directly to molecular nitrogen by certain Planctomycetota. In the nitrogen cycle, eukaryotes are involved only in the energy-consuming assimilatory nitrate reduction. More details of organism groups responsible for each transformation step can be viewed from Taxonomy mapping.

Reactions:
  Nitrite => Ammonia. Ammonia + 3 NAD+ + 2 H2O <=> Nitrite + 3 NADH + 3 H+ (R00787, EC 1.7.1.15). Catalysed by nitrite reductase (NADH) large subunit: LPB138_06585.
